Phosphatidylethanolamine Biosynthesis PE(20:4(8Z,11Z,14Z,17Z)/20:5(5Z,8Z,11Z,14Z,17Z)) (SMP0015596, PW016468)

Organism: Homo sapiens
Category: Metabolite Pathway / Metabolic

Steps:
1. Ethanolamine + Adenosine triphosphate => Adenosine diphosphate + Hydrogen Ion + O-Phosphoethanolamine; enzyme: Choline kinase alpha (CHKA); EC 2.7.1.82
2. Cytidine triphosphate + O-Phosphoethanolamine => CDP-Ethanolamine + Pyrophosphate; enzyme: Ethanolamine-phosphate cytidylyltransferase (PCYT2); EC 2.7.7.14
3. CDP-Ethanolamine + DG(20:4(8Z,11Z,14Z,17Z)/20:5(5Z,8Z,11Z,14Z,17Z)/0:0) => Cytidine monophosphate + PE(20:4(8Z,11Z,14Z,17Z)/20:5(5Z,8Z,11Z,14Z,17Z)); enzyme: Choline/ethanolaminephosphotransferase 1 (CEPT1)
4. L-Serine + PC(20:4(8Z,11Z,14Z,17Z)/20:5(5Z,8Z,11Z,14Z,17Z)) => Choline + PS(20:4(8Z,11Z,14Z,17Z)/20:5(5Z,8Z,11Z,14Z,17Z)); enzyme: Phosphatidylserine synthase 1 (PTDSS1); EC 2.7.8.-
5. PS(20:4(8Z,11Z,14Z,17Z)/20:5(5Z,8Z,11Z,14Z,17Z)) => Carbon dioxide + PE(20:4(8Z,11Z,14Z,17Z)/20:5(5Z,8Z,11Z,14Z,17Z)); enzyme: Phosphatidylserine decarboxylase proenzyme (PISD)

Linked pathways:
Phosphatidylcholine Biosynthesis via PC(20:4(8Z,11Z,14Z,17Z)/20:5(5Z,8Z,11Z,14Z,17Z))

Proteins:
Phosphatidylserine synthase 1 (PTDSS1, P48651); Phosphatidylserine decarboxylase proenzyme (PISD, Q9UG56); Ethanolamine-phosphate cytidylyltransferase (PCYT2, Q99447); Choline/ethanolaminephosphotransferase 1 (CEPT1, Q9Y6K0); Choline kinase alpha (CHKA, P35790)

Metabolites:
Adenosine diphosphate; Adenosine triphosphate; CDP-Ethanolamine; Carbon dioxide; Choline; Cytidine monophosphate; Cytidine triphosphate; DG(20:4(8Z,11Z,14Z,17Z)/20:5(5Z,8Z,11Z,14Z,17Z)/0:0); Ethanolamine; Hydrogen Ion; L-Serine; O-Phosphoethanolamine; PC(20:4(8Z,11Z,14Z,17Z)/20:5(5Z,8Z,11Z,14Z,17Z)); PE(20:4(8Z,11Z,14Z,17Z)/20:5(5Z,8Z,11Z,14Z,17Z)); PS(20:4(8Z,11Z,14Z,17Z)/20:5(5Z,8Z,11Z,14Z,17Z)); Pyrophosphate

Summary:
Phosphatidylethanolamines (PE) are a class of phospholipids that incorporate a phosphoric acid headgroup into a diacylglycerol backbone. They are the second most abundant phospholipid in eukaryotic cell membranes, and contrary to phosphatidylcholine, it is concentrated with phosphatidylserine in the cell membrane's inner leaflet. In Homo sapiens, there exist two phosphatidylethanolamine biosynthesis pathways. In the visualization, all enzymes that are dark green in colour are membrane-localized. The first pathway synthesizes phosphatidylethanolamine from ethanolamine via the Kennedy pathway. First, the cytosol-localized enzyme choline/ethanolamine kinase catalyzes the conversion of choline into phosphocholine. Second, choline-phosphate cytidylyltransferase, localized to the endoplasmic reticulum membrane, catalyzes the conversion of phosphocholine to CDP-choline. Last, choline/ethanolaminephosphotransferase catalyzes phosphatidylcholine biosynthesis from CDP-choline. It requires either magnesium or manganese ions as cofactors. Phosphatidylethanolamine is also synthesized from phosphatidylserine at the mitochondrial inner membrane by phosphatidylserine decarboxylase. Phosphatidylserine, itself, is synthesized using a base-exchange reaction with phosphatidylcholine. This reaction is catalyzed by phosphatidylserine synthase which is located in the endoplasmic reticulum membrane.

References:
PMID 22791820, PMID 10893425, PMID 19915674, PMID 1618328, PMID 16554811, PMID 15489334, PMID 9083101, PMID 14702039